Cofactor and Prosthetic Group Biosynthesis in Acidaminococcus fermentans DSM 20731
Subsystem of KBase model GCF_000025305.1, a genome-scale metabolic model of Acidaminococcus fermentans DSM 20731. It holds 4 reactions and 4 genes.
The model file names no subsystems; reactions are grouped by the subsystem or pathway that their identifiers have in BiGG, VMH, KEGG or MetaCyc, so a group may be only a fragment of its pathway.

reaction | equation | compartment | EC | gene rule | PMID
Biotin synthase | S-Adenosyl-L-methionine + S + Dethiobiotin => L-Methionine + H+ + BIOT + 5'-Deoxyadenosine | cytosol | 2.8.1.6 | bioB [ACFER_RS07815] | -
2C-methyl-D-erythritol 2,4 cyclodiphosphate dehydratase | NADH + H+ + 2-C-methyl-D-erythritol2-4-cyclodiphosphate => H2O + NAD + 1-Hydroxy-2-methyl-2-butenyl 4-diphosphate | cytosol | - | ispG [ACFER_RS06985] | -
thiazole phosphate synthesis | ATP + L-Tyrosine + L-Cysteine + 1-deoxy-D-xylulose5-phosphate => H2O + CO2 + PPi + AMP + L-Alanine + 2 H+ + 4-Methyl-5--2-phosphoethyl-thiazole + 4-Hydroxy-benzylalcohol | cytosol | - | ACFER_RS00215 and ACFER_RS00910 | -
S-adenosylmethione:2-demethylmenaquinone methyltransferase | S-Adenosyl-L-methionine + 2-Demethylmenaquinone 8 => S-Adenosyl-homocysteine + H+ + Menaquinone 8 | cytosol | - | - | -